# Viral life cycle - HIV-1 - Polynucleobacter sp. TUM22923
KEGG pathway polt03250
Organism: Polynucleobacter sp. TUM22923 (Prokaryotes > Bacteria > Betaproteobacteria > Polynucleobacter)
The steps and any description are KEGG's general ones. This genome's genes are matched to them by orthology.
Only part of this genome's gene assignments is listed here.
Class: Genetic Information Processing > Information processing in viruses

## Genes
* ppiA (TUM22923_09110): peptidyl-prolyl cis-trans isomerase A (cyclophilin A) [K03767; EC 5.2.1.8]
